KBase model GCF_000010065.1: Histidine metabolism
Organism: Synechococcus elongatus PCC 6301
11 reactions and 12 genes.
The model file names no subsystems; reactions are grouped by the subsystem or pathway that their identifiers have in BiGG, VMH, KEGG or MetaCyc, so a group may be only a fragment of its pathway.

- 2-Oxoglutarate + L-histidinol-phosphate ⇌ L-Glutamate + imidazole acetol-phosphate in the cytosol. 5-Amino-2-oxopentanoate:2-oxoglutarate aminotransferase (EC 2.6.1.9), encoded by SYC_RS02660. KEGG R03243.
- ATP + PRPP → PPi + H+ + Phosphoribosyl-ATP in the cytosol. 1-(5-phospho-D-ribosyl)-ATP:diphosphate phospho-alpha-D-ribosyl-transferase (EC 2.4.2.17), encoded by SYC_RS03900 or SYC_RS03755. KEGG R01071.
- H2O + Phosphoribosyl-ATP → PPi + 2 H+ + Phosphoribosyl-AMP in the cytosol. Phosphoribosyl-ATP pyrophosphohydrolase (EC 3.6.1.31), encoded by SYC_RS11145. KEGG R04035.
- H2O + Phosphoribosyl-AMP ⇌ phosphoribosylformiminoaicar-phosphate in the cytosol. 1-(5-phospho-D-ribosyl)-AMP 1,6-hydrolase (EC 3.5.4.19), encoded by SYC_RS11145. KEGG R04037.
- H+ + phosphoribosylformiminoaicar-phosphate ⇌ phosphoribulosylformimino-AICAR-phosphate in the cytosol. N-(5'-Phospho-D-ribosylformimino)-5-amino-1- (5''-phospho-D-ribosyl)-4-imidazolecarboxamide ketol-isomerase (EC 5.3.1.16), encoded by SYC_RS11980. KEGG R04640.
- L-Glutamine + phosphoribulosylformimino-AICAR-phosphate → L-Glutamate + 2 H+ + D-erythro-imidazol-glycerol-phosphate + AICAR in the cytosol. Imidazole-glycerol-3-phosphate synthase (EC 2.4.2.-, 4.1.3.-, 4.3.2.10), encoded by SYC_RS10680 and SYC_RS13005. KEGG R04558.
- D-erythro-imidazol-glycerol-phosphate → H2O + imidazole acetol-phosphate in the cytosol. D-erythro-1-(Imidazol-4-yl)glycerol 3-phosphate hydro-lyase (EC 4.2.1.19), encoded by SYC_RS07315. KEGG R03457.
- H2O + L-histidinol-phosphate → Phosphate + L-Histidinol in the cytosol. L-Histidinol-phosphate phosphohydrolase (EC 3.1.3.15), encoded by SYC_RS12300 and SYC_RS02990. KEGG R03013.
- NAD + L-Histidinol ⇌ NADH + H+ + L-Histidinal in the cytosol. L-Histidinol:NAD+ oxidoreductase (EC 1.1.1.23), encoded by SYC_RS13200. KEGG R03012.
- H2O + NAD + L-Histidinal → NADH + 2 H+ + L-Histidine in the cytosol. L-Histidinal:NAD+ oxidoreductase (EC 1.1.1.23), encoded by SYC_RS13200. KEGG R01163.
- H2O + NAD + Imidazole acetaldehyde → NADH + 2 H+ + 4-Imidazoleacetate in the cytosol. Imidazole acetaldehyde:NAD+ oxidoreductase (EC 1.2.1.3), encoded by SYC_RS05470. KEGG R04065.

Genes: SYC_RS02660, SYC_RS03900, SYC_RS03755, SYC_RS12300, SYC_RS02990, SYC_RS13200, SYC_RS11145, SYC_RS11980, SYC_RS10680, SYC_RS13005, SYC_RS05470, SYC_RS07315